One subsystem of BPE_RA5 (Devlin-Moyer/macaw), a genome-scale metabolic model of an organism or community that the file does not name: 24 reactions and 21 genes.

1. GTP 8,9-hydrolase, EC 3.5.4.16
   H2O + GTP ⇌ Formamidopyrimidine nucleoside triphosphate  (system)
   Genes: BP2797

2. formamidopyrimidine nucleoside triphosphate amidohydrolase, EC 3.5.4.16
   H2O + Formamidopyrimidine nucleoside triphosphate ⇌ Formate + 2,5-Diaminopyrimidine nucleoside triphosphate  (system)
   Genes: BP2797

3. 2,5-diaminopyrimidine nucleoside triphosphate mutase, EC 3.5.4.16
   2,5-Diaminopyrimidine nucleoside triphosphate ⇌ 2,5-Diamino-6-(5'-triphosphoryl-3',4'-trihydroxy-2'-oxopentyl)-amino-4-oxopyrimidine  (system)
   Genes: BP2797

4. 2-amino-4-hydroxy-6-(erythro-1,2,3-trihydroxypropyl) dihydropteridine triphosphate hydrolase, EC 3.5.4.16
   H2O + 7,8-Dihydroneopterin 3'-triphosphate ⇌ 2,5-Diamino-6-(5'-triphosphoryl-3',4'-trihydroxy-2'-oxopentyl)-amino-4-oxopyrimidine  (system)
   Genes: BP2797

5. chorismate:L-glutamine aminotransferase, EC 2.6.1.85
   L-Glutamine + Chorismate → L-Glutamate + 4-Amino-4-deoxychorismate  (system)
   Genes: BP3241 or BP3263 or BP3242

6. Tetrahydrofolate:L-glutamate gamma-ligase (ADP-forming), EC 6.3.2.17
   ATP + L-Glutamate + Tetrahydrofolate ⇌ ADP + Orthophosphate + THF-L-glutamate  (system)
   Genes: BP1412

7. 7,8-dihydropteroate:L-glutamate ligase (ADP-forming), EC 6.3.2.12, 6.3.2.17
   ATP + L-Glutamate + Dihydropteroate ⇌ ADP + Orthophosphate + Dihydrofolate  (system)
   Genes: BP1412

8. 4-amino-4-deoxychorismate pyruvate-lyase, EC 4.1.3.38
   4-Amino-4-deoxychorismate → Pyruvate + 4-Aminobenzoate  (system)
   Genes: BP3241 or BP3242

9. 2-amino-4-hydroxy-6-hydroxymethyl-7,8-dihydropteridine:4-aminobenzoate 2-amino-4-hydroxydihydropteridine-6-methenyltransferase, EC 2.5.1.15
   4-Aminobenzoate + 2-Amino-4-hydroxy-6-hydroxymethyl-7,8-dihydropteridine ⇌ H2O + Dihydropteroate  (system)
   Genes: BP1076 or BP0238

10. 2-amino-4-hydroxy-6-hydroxymethyl-7,8-dihydropteridine-diphosphate:4-aminobenzoate 2-amino-4-hydroxydihydropteridine-6-methenyltransferase, EC 2.5.1.15
   4-Aminobenzoate + 2-Amino-7,8-dihydro-4-hydroxy-6-(diphosphooxymethyl)pteridine ⇌ Diphosphate + Dihydropteroate  (system)
   Genes: BP1076 or BP0238

11. 2-amino-4-hydroxy-6-(D-erythro-1,2,3-trihydroxypropyl)-7,8-dihydropteridine glycolaldehyde-lyase, EC 4.1.2.25
   2-Amino-4-hydroxy-6-(D-erythro-1,2,3-trihydroxypropyl)-7,8-dihydropteridine ⇌ Glycolaldehyde + 2-Amino-4-hydroxy-6-hydroxymethyl-7,8-dihydropteridine  (system)
   Genes: BP0238 or BP3274

12. ATP:2-amino-4-hydroxy-6-hydroxymethyl-7,8-dihydropteridine 6'-pyrophosphotransferase, EC 2.7.6.3
   ATP + 2-Amino-4-hydroxy-6-hydroxymethyl-7,8-dihydropteridine ⇌ AMP + 2-Amino-7,8-dihydro-4-hydroxy-6-(diphosphooxymethyl)pteridine  (system)
   Genes: BP0238

13. 2-amino-4-hydroxy-6-(erythro-1,2,3-trihydroxypropyl) dihydropteridine triphosphate lyase, EC 4.2.3.12
   7,8-Dihydroneopterin 3'-triphosphate ⇌ Triphosphate + 6-Pyruvoyltetrahydropterin  (system)
   Genes: BP2660

14. 7,8-dihydroneopterin 3'-triphosphate acetaldehyde-lyase (6-carboxy-5,6,7,8-tetrahydropterin and triphosphate-forming), EC 4.1.2.50
   H2O + 7,8-Dihydroneopterin 3'-triphosphate ⇌ Acetaldehyde + Triphosphate + 6-Carboxy-5,6,7,8-tetrahydropterin  (system)
   Genes: BP2660

15. 6-carboxy-5,6,7,8-tetrahydropterin ammonia-lyase, EC 4.3.99.3
   6-Carboxy-5,6,7,8-tetrahydropterin ⇌ Ammonia + 7-Carboxy-7-carbaguanine  (system)
   Genes: BP2659

16. 7-carboxy-7-carbaguanine:ammonia ligase (ADP-forming), EC 6.3.4.20
   ATP + Ammonia + 7-Carboxy-7-carbaguanine ⇌ H2O + ADP + Orthophosphate + 7-Cyano-7-carbaguanine  (system)
   Genes: BP0214

17. 7-aminomethyl-7-carbaguanine:NADP+ oxidoreductase, EC 1.7.1.13
   2 NADP+ + 7-Aminomethyl-7-carbaguanine ⇌ 2 NADPH + 2 H+ + 7-Cyano-7-carbaguanine  (system)
   Genes: BP2084

18. GTP 3',8-cyclase [(8S)-3',8-cyclo-7,8-dihydroguanosine 5'-triphosphate-forming], EC 4.1.99.22
   S-Adenosyl-L-methionine + Reduced acceptor + GTP ⇌ Acceptor + L-Methionine + 5'-Deoxyadenosine + (8S)-3',8-Cyclo-7,8-dihydroguanosine 5'-triphosphate  (system)
   Genes: BP2706

19. (8S)-3',8-cyclo-7,8-dihydroguanosine 5'-triphosphate lyase (cyclic pyranopterin phosphate-forming), EC 4.6.1.17
   H2O + (8S)-3',8-Cyclo-7,8-dihydroguanosine 5'-triphosphate ⇌ Diphosphate + Precursor Z  (system)
   Genes: BP2711

20. thiocarboxylated molybdopterin synthase:cyclic pyranopterin phosphate sulfurtransferase, EC 2.8.1.12
   2 Thiocarboxy-[sulfur-carrier protein] + Precursor Z ⇌ Molybdopterin + 2 Sulfur-carrier protein  (system)
   Genes: BP2709

21. ATP:molybdopterin adenylyltransferase, EC 2.7.7.75
   ATP + Molybdopterin ⇌ Diphosphate + Adenylated molybdopterin  (system)
   Genes: BP1015

22. adenylyl-molybdopterin:molybdate molybdate transferase (AMP-forming), EC 2.10.1.1
   Molybdate + Adenylated molybdopterin ⇌ H2O + AMP + Molybdoenzyme molybdenum cofactor  (system)
   Genes: BP1465 or BP2707

23. GTP:molybdenum cofactor guanylyltransferase, EC 2.7.7.77
   GTP + Molybdoenzyme molybdenum cofactor ⇌ Diphosphate + Guanylyl molybdenum cofactor  (system)
   Genes: BP1466 or BP1464

24. CTP:molybdenum cofactor cytidylyltransferase, EC 2.7.7.76
   CTP + Molybdoenzyme molybdenum cofactor → Diphosphate + Cytidylyl molybdenum cofactor  (system)
   Genes: BP0577

Subsystem: Folate biosynthesis